Metabolism of xenobiotics by cytochrome P450 in Streptococcus sp. 'group B'
Subsystem of 1319.3 (emmamglass/PATHGENN), a genome-scale metabolic model of Streptococcus sp. 'group B'. It holds 21 reactions and 7 genes.
The model file names no subsystems; reactions are grouped by the subsystem or pathway that their identifiers have in BiGG, VMH, KEGG or MetaCyc, so a group may be only a fragment of its pathway.
Gene identifiers with a prefix, such as skh:STH12_03033, appear to be sequence matches in KEGG and can belong to other species.

1. glutathione-S-transferase (rxn16246_c), EC 2.5.1.18
   2,3-Epoxyaflatoxin B1 + GSH <-> Aflatoxin B1exo-8,9-epoxide-GSH  (cytosol)
   Genes: skh:STH12_03033 or sas:SAS0873

2. 1,1-Dichloroethylene-Epoxide:Glutathione S-(Chloroepoxyethyl)Transferase [2-(S-Glutathionyl)Acetyl-Chloride-Forming] (rxn04895_c), EC 2.5.1.18
   2,2-Dichlorooxirane + GSH <-> 2-(S-Glutathionyl)acetyl chloride + H+ + Cl-  (cytosol)
   Genes: skh:STH12_03033 or sas:SAS0873

3. Trichloroethene:Glutathione S-(1,2-Dichlorovinyl)Transferase (rxn04903_c), EC 2.5.1.18
   GSH + TCE <-> DCVG + H+ + Cl-  (cytosol)
   Genes: skh:STH12_03033 or sas:SAS0873

4. 2-(S-Glutathionyl)Acetyl-Chloride:Glutathione 2-(S-Glutathionyl)Acetyltransferase (rxn07181_c), EC 2.5.1.18
   GSH + 2-(S-Glutathionyl)acetyl chloride <-> 2-(S-Glutathionyl)acetyl glutathione + H+ + Cl-  (cytosol)
   Genes: skh:STH12_03033 or sas:SAS0873

5. Chloroacetyl-Chloride:Glutathione S-Chloroacetyltransferase (rxn04896_c), EC 2.5.1.18
   Chloroacetyl chloride + GSH <-> S-(2-Chloroacetyl)glutathione + H+ + Cl-  (cytosol)
   Genes: skh:STH12_03033 or sas:SAS0873

6. 1-Nitro-5-Hydroxy-6-Glutathionyl-5,6-Dihydronaphthalene Glutathione-Lyase (Epoxide-Forming) (rxn04832_c), EC 2.5.1.18
   1-Nitronaphthalene-5,6-oxide + GSH <-> 1-Nitro-5-hydroxy-6-glutathionyl-5,6-dihydronaphthalene  (cytosol)
   Genes: skh:STH12_03033 or sas:SAS0873

7. 1-Nitro-7-Hydroxy-8-Glutathionyl-7,8-Dihydronaphthalene Glutathione-Lyase (Epoxide-Forming) (rxn04830_c), EC 2.5.1.18
   1-Nitronaphthalene-7,8-oxide + GSH <-> 1-Nitro-7-hydroxy-8-glutathionyl-7,8-dihydronaphthalene  (cytosol)
   Genes: skh:STH12_03033 or sas:SAS0873

8. 2,3-Dihydro-2-S-Glutathionyl-3-Hydroxy Bromobenzene Glutathione-Lyase (Epoxide-Forming) (rxn04873_c), EC 2.5.1.18
   Bromobenzene-2,3-oxide + GSH <-> 2,3-Dihydro-2-S-glutathionyl-3-hydroxy bromobenzene  (cytosol)
   Genes: skh:STH12_03033 or sas:SAS0873

9. 7,8-dihydro-7-hydroxy-8-S-glutathionyl-benzo[a]pyrene hydrolase (rxn15652_c), EC 2.5.1.18
   Benzo[a]pyrene-cis-7,8-dihydrodiol + GSH <-> 7,8-Dihydro-7-hydroxy-8-S-glutathionyl-benzo[a]pyrene + H2O  (cytosol)
   Genes: skh:STH12_03033 or sas:SAS0873

10. (1S)-Hydroxy-(2S)-Glutathionyl-1,2-Dihydronaphthalene Glutathione-Lyase (Epoxide-Forming) (rxn04811_c), EC 2.5.1.18
   (1S,2R)-Naphthalene epoxide + GSH <-> (1S)-Hydroxy-(2S)-glutathionyl-1,2-dihydronaphthalene  (cytosol)
   Genes: skh:STH12_03033 or sas:SAS0873

11. S-(2,2-Dichloro-1-Hydroxy)Ethyl-Glutathione 2,2-Dichloroacetaldehyde-Lyase (Glutathione-Forming) (rxn04894_c), EC 2.5.1.18
   2,2-Dichloroacetaldehyde + GSH <-> S-(2,2-Dichloro-1-hydroxy)ethyl glutathione  (cytosol)
   Genes: skh:STH12_03033 or sas:SAS0873

12. 4,5-Dihydro-4-Hydroxy-5-S-Glutathionyl-Benzo[A]Pyrene Glutathione-Lyase (Epoxide-Forming) (rxn04886_c), EC 2.5.1.18
   Benzo[a]pyrene-4,5-oxide + GSH <-> 4,5-Dihydro-4-hydroxy-5-S-glutathionyl-benzo[a]pyrene  (cytosol)
   Genes: skh:STH12_03033 or sas:SAS0873

13. 2-Bromoacetaldehyde:Glutathione S-(Formylmethyl)Transferase (rxn31883_c), EC 2.5.1.18
   2-Bromoacetaldehyde + GSH <-> HBr + S-(Formylmethyl)glutathione + H+  (cytosol)
   Genes: skh:STH12_03033 or sas:SAS0873

14. 1,2-Dibromoethane:Glutathione Ethylenetransferase (rxn32152_c), EC 2.5.1.18
   1,2-Dibromoethane + GSH <-> Glutathione episulfonium ion + H+ + 2 HBr  (cytosol)
   Genes: skh:STH12_03033 or sas:SAS0873

15. (1R)-Glutathionyl-(2R)-Hydroxy-1,2-Dihydronaphthalene Glutathione-Lyase (Epoxide-Forming) (rxn04810_c), EC 2.5.1.18
   GSH + (1S,2R)-Naphthalene epoxide <-> (1R)-Glutathionyl-(2R)-hydroxy-1,2-dihydronaphthalene  (cytosol)
   Genes: skh:STH12_03033 or sas:SAS0873

16. 3,4-Dihydro-3-Hydroxy-4-S-Glutathionyl Bromobenzene Glutathione-Lyase (Epoxide-Forming) (rxn04872_c), EC 2.5.1.18
   Bromobenzene-3,4-oxide + GSH <-> 3,4-Dihydro-3-hydroxy-4-S-glutathionyl bromobenzene  (cytosol)
   Genes: skh:STH12_03033 or sas:SAS0873

17. 1-Nitro-5-Glutathionyl-6-Hydroxy-5,6-Dihydronaphthalene Glutathione-Lyase (Epoxide-Forming) (rxn04833_c), EC 2.5.1.18
   GSH + 1-Nitronaphthalene-5,6-oxide <-> 1-Nitro-5-glutathionyl-6-hydroxy-5,6-dihydronaphthalene  (cytosol)
   Genes: skh:STH12_03033 or sas:SAS0873

18. (1R)-Hydroxy-(2R)-Glutathionyl-1,2-Dihydronaphthalene Glutathione-Lyase (Epoxide-Forming) (rxn04809_c), EC 2.5.1.18
   (1R,2S)-Naphthalene epoxide + GSH <-> (1R)-Hydroxy-(2R)-glutathionyl-1,2-dihydronaphthalene  (cytosol)
   Genes: skh:STH12_03033 or sas:SAS0873

19. 1-Nitro-7-Glutathionyl-8-Hydroxy-7,8-Dihydronaphthalene Glutathione-Lyase (Epoxide-Forming) (rxn04831_c), EC 2.5.1.18
   GSH + 1-Nitronaphthalene-7,8-oxide <-> 1-Nitro-7-glutathionyl-8-hydroxy-7,8-dihydronaphthalene  (cytosol)
   Genes: skh:STH12_03033 or sas:SAS0873

20. Trichloroethanol:NAD+ oxidoreductase (rxn32682_c), EC 1.1.1.1
   Chloral hydrate + NADH + H+ <-> Trichloroethanol + H2O + NAD  (cytosol)
   Genes: sag:SAG0428 or std:SPPN_10495 or sag:SAG0054

21. 1,2-Dihydronaphthalene-1,2-diol dehydrogenase (rxn32876_c), EC 1.3.1.20
   1,2-Dihydronaphthalene-1,2-diol + NADP -> 1,2-Naphthalenediol + NADPH + H+  (cytosol)
   Genes: ppy:PPE_00921 or pta:HPL003_12505